Glycerophospholipid metabolism in Staphylococcus aureus subsp aureus EMRSA16 (part 2 of 2)
Subsystem of AGORA2 Staphylococcus aureus subsp aureus EMRSA16, a genome-scale metabolic model of Staphylococcus aureus subsp aureus EMRSA16, version 2.01. It holds 160 reactions and 22 genes.

- CDP-1,2-diisotetradecanoylglycerol (12-methyl-tridecanoyl, iso-C14) + Glycerol 3-phosphate => CMP + H+ + Phosphatidylglycerophosphate (12-methyltridecanoyl, iso-C14) in the cytosol. isotetradecanoyl-CDPdiacylglycerolsn-glycerol-3-phosphate 3-phosphatidyltransferase (EC 2.7.8.5), encoded by SIAG_RS10865. MetaNetX MNXR28718.
- Glycerol 3-phosphate + H+ + fa3coa,Iso-C15:0 CoA Isopentadecanoyl-CoA => 1-isopentadecanoyl-sn-glycerol 3-phosphate (13-methyl-tetradecanoyl, iso-C15) + CoA in the cytosol. isopentadecanoyl-glycerol-3-phosphate O-acyltransferase (EC 2.3.1.15), encoded by SIAG_RS11320 and SIAG_RS10595. MetaNetX MNXR28665.
- 1-isopentadecanoyl-sn-glycerol 3-phosphate (13-methyl-tetradecanoyl, iso-C15) + fa3coa,Iso-C15:0 CoA Isopentadecanoyl-CoA => CoA + H+ + 1,2-diisopentadecanoyl-sn-glycerol 3-phosphate (13-methyl-tetradecanoyl, iso-C15) in the cytosol. isopentadecanoyl-1-acylglycerol-3-phosphate O-acyltransferase (EC 2.3.1.51), encoded by SIAG_RS13395. MetaNetX MNXR28674.
- CTP + H+ + 1,2-diisopentadecanoyl-sn-glycerol 3-phosphate (13-methyl-tetradecanoyl, iso-C15) => CDP-1,2-diisopentadecanoylglycerol (13-methyl-tetradecanoyl, iso-C15) + Diphosphate in the cytosol. isopentadecanoyl-phosphatidate cytidylyltransferase (EC 2.7.7.41), encoded by SIAG_RS10755. MetaNetX MNXR80504.
- CDP-1,2-diisopentadecanoylglycerol (13-methyl-tetradecanoyl, iso-C15) + Glycerol 3-phosphate => CMP + H+ + Phosphatidylglycerophosphate (13-methyltetradecanoyl, iso-C15) in the cytosol. isopentadecanoyl-CDPdiacylglycerolsn-glycerol-3-phosphate 3-phosphatidyltransferase (EC 2.7.8.5), encoded by SIAG_RS10865. MetaNetX MNXR28719.
- Glycerol 3-phosphate + H+ + fa6coa,Iso-C16:0 CoA Isohexadecanoyl-CoA => 1-isohexadecanoyl-sn-glycerol 3-phosphate (14-methyl-pentadecanoyl, iso-C16) + CoA in the cytosol. isohexadecanoyl-glycerol-3-phosphate O-acyltransferase (EC 2.3.1.15), encoded by SIAG_RS10595 and SIAG_RS11320. MetaNetX MNXR28667.
- 1-isohexadecanoyl-sn-glycerol 3-phosphate (14-methyl-pentadecanoyl, iso-C16) + fa6coa,Iso-C16:0 CoA Isohexadecanoyl-CoA => CoA + H+ + 1,2-diisohexadecanoyl-sn-glycerol 3-phosphate (14-methyl-pentadecanoyl, iso-C16) in the cytosol. isohexadecanoyl-1-acylglycerol-3-phosphate O-acyltransferase (EC 2.3.1.51), encoded by SIAG_RS13395. MetaNetX MNXR28676.
- CTP + H+ + 1,2-diisohexadecanoyl-sn-glycerol 3-phosphate (14-methyl-pentadecanoyl, iso-C16) => CDP-1,2-diisohexadecanoylglycerol (14-methyl-pentadecanoyl, iso-C16) + Diphosphate in the cytosol. isohexadecanoyl-phosphatidate cytidylyltransferase (EC 2.7.7.41), encoded by SIAG_RS10755. MetaNetX MNXR80506.
- CDP-1,2-diisohexadecanoylglycerol (14-methyl-pentadecanoyl, iso-C16) + Glycerol 3-phosphate => CMP + H+ + Phosphatidylglycerophosphate (14-methylpentadecanoyl, iso-C16) in the cytosol. isohexadecanoyl-CDPdiacylglycerolsn-glycerol-3-phosphate 3-phosphatidyltransferase (EC 2.7.8.5), encoded by SIAG_RS10865. MetaNetX MNXR28721.
- Glycerol 3-phosphate + fa11coa, Iso-C17:0 CoA Isoheptadecanoyl-CoA => 1-isoheptadecanoyl-sn-glycerol 3-phosphate (15-methyl-hexadecanoyl, iso-C17) + CoA in the cytosol. isoheptadecanoyl-glycerol-3-phosphate O-acyltransferase (EC 2.3.1.15), encoded by SIAG_RS10595 and SIAG_RS11320. MetaNetX MNXR28662.
- 1-isoheptadecanoyl-sn-glycerol 3-phosphate (15-methyl-hexadecanoyl, iso-C17) + fa11coa, Iso-C17:0 CoA Isoheptadecanoyl-CoA => CoA + 1,2-diisoheptadecanoyl-sn-glycerol 3-phosphate (15-methyl-hexadecanoyl, iso-C17) in the cytosol. isoheptadecanoyl-1-acylglycerol-3-phosphate O-acyltransferase (EC 2.3.1.51), encoded by SIAG_RS13395. MetaNetX MNXR28672.
- CTP + H+ + 1,2-diisoheptadecanoyl-sn-glycerol 3-phosphate (15-methyl-hexadecanoyl, iso-C17) => CDP-1,2-diisoheptadecanoylglycerol (15-methyl-hexadecanoyl, iso-C17) + Diphosphate in the cytosol. isoheptadecanoyl-phosphatidate cytidylyltransferase (EC 2.7.7.41), encoded by SIAG_RS10755. MetaNetX MNXR80501.
- CDP-1,2-diisoheptadecanoylglycerol (15-methyl-hexadecanoyl, iso-C17) + Glycerol 3-phosphate => CMP + H+ + Phosphatidylglycerophosphate (15-methyl-hexadecanoyl, iso-C17) in the cytosol. isoheptadecanoyl-CDPdiacylglycerolsn-glycerol-3-phosphate 3-phosphatidyltransferase (EC 2.7.8.5), encoded by SIAG_RS10865. MetaNetX MNXR28716.
- H2O + Phosphatidylglycerophosphate (15-methyl-hexadecanoyl, iso-C17) => Phosphatidylglycerol (15-methyl-hexadecanoyl, iso-C17) + phosphate in the cytosol. isoheptadecanoyl-Phosphatidylglycerophosphate phosphohydrolase (EC 3.1.3.27), no gene assigned. MetaNetX MNXR28722.
- CDP-1,2-diisoheptadecanoylglycerol (15-methyl-hexadecanoyl, iso-C17) + L-serine => CMP + H+ + Phosphatidylserine (15-methyl-hexadecanoyl, iso-C17) in the cytosol. isoheptadecanoyl-CDPdiacylglycerol-serine O-phosphatidyltransferase (EC 2.7.8.8), no gene assigned. MetaNetX MNXR28683.
- H+ + Phosphatidylserine (15-methyl-hexadecanoyl, iso-C17) => CO2 + Phosphatidylethanolamine (15-methyl-hexadecanoyl, iso-C17) in the cytosol. isoheptadecanoyl-phosphatidylserine decarboxylase (EC 4.1.1.65), no gene assigned. MetaNetX MNXR28689.
- H2O + 1,2-diisoheptadecanoyl-sn-glycerol 3-phosphate (15-methyl-hexadecanoyl, iso-C17) => 1,2-Diisoheptadecanoyl-sn-glycerol + phosphate in the cytosol. isoheptadecanoyl-phosphatidic acid phosphatase (EC 3.1.3.4), no gene assigned. MetaNetX MNXR28695.
- 1,2-Diisoheptadecanoyl-sn-glycerol + ATP => ADP + H+ + 1,2-diisoheptadecanoyl-sn-glycerol 3-phosphate (15-methyl-hexadecanoyl, iso-C17) in the cytosol. isoheptadecanoyl-Diacylglycerol kinase (EC 2.7.1.107), encoded by SIAG_RS12670. MetaNetX MNXR28710.
- CTP + Glycerol 3-phosphate + H+ => CDPglycerol + Diphosphate in the cytosol. glycerol-3-phosphate cytidylyltransferase (EC 2.7.7.39), encoded by SIAG_RS08035. MetaNetX MNXR99874.
- Glycerol 3-phosphate + NAD+ <=> Dihydroxyacetone phosphate + H+ + NADH in the cytosol. Glycerol-3-Phosphate Dehydrogenase (NAD) (EC 1.1.1.94), encoded by SIAG_RS11880. MetaNetX MNXR2438.
- Dihydroxyacetone phosphate + H2O => glycerone + phosphate in the cytosol. Alkaline Phosphatase (EC 3.1.3.1), encoded by SIAG_RS17940. MetaNetX MNXR662.
- Glycerol 3-phosphate + NADP+ => Dihydroxyacetone phosphate + H+ + NADPH in the cytosol. glycerol-3-phosphate dehydrogenase (NADP) (EC 1.1.1.94), encoded by SIAG_RS11880. Rhea 11099; KEGG R00844; MetaNetX MNXR99877.
- Glycerol 3-phosphate + Ubiquinone-8 => Dihydroxyacetone phosphate + Ubiquinol-8 in the cytosol. glycerol-3-phosphate dehydrogenase (ubiquinone-8) (EC 1.1.99.5), encoded by SIAG_RS10950. MetaNetX MNXR69074.
- Glycerol 3-phosphate + Menaquinone 8 => Dihydroxyacetone phosphate + Menaquinol 8 in the cytosol. glycerol-3-phosphate dehydrogenase (menaquinone-8) (EC 1.1.99.5), encoded by SIAG_RS10950. MetaNetX MNXR26706.
- 2-Demethylmenaquinone 8 + Glycerol 3-phosphate => 2-Demethylmenaquinol 8 + Dihydroxyacetone phosphate in the cytosol. glycerol-3-phosphate dehydrogenase (demethylmenaquinone-8) (EC 1.1.99.5), encoded by SIAG_RS10950. MetaNetX MNXR69075.
- FAD + Glycerol 3-phosphate => Dihydroxyacetone phosphate + FADH2 in the cytosol. glycerol 3 phosphate dehydrogenase FAD irreversible, encoded by SIAG_RS10950.
- CDP-1,2-dioctadecanoylglycerol + L-serine => CMP + H+ + phosphatidylserine (dioctadecanoyl, n-C18:0) in the cytosol. Phosphatidylserine syntase (n-C18:0) (EC 2.7.8.8), no gene assigned. MetaNetX MNXR69817.
- H+ + phosphatidylserine (dioctadecanoyl, n-C18:0) => CO2 + phosphatidylethanolamine (dioctadecanoyl, n-C18:0) in the cytosol. Phosphatidylserine decarboxylase (n-C18:0) (EC 4.1.1.65), no gene assigned. MetaNetX MNXR69806.
- 1,2-Dianteisopentadecanoyl-sn-glycerol + UDPglucose <=> H+ + Monoglucosyl-1,2 dianteisopentadecanoylglycerol + UDP in the cytosol. anteisopentadecanoyl-UDP-glucosyltransferase (monoglucosyl), encoded by SIAG_RS09575. MetaNetX MNXR80532.
- Monoglucosyl-1,2 dianteisopentadecanoylglycerol + UDPglucose <=> Diglucosyl-1,2 dianteisopentadecanoylglycerol + H+ + UDP in the cytosol. anteisopentadecanoyl-UDP-glucosyltransferase (diglucosyl), encoded by SIAG_RS09575. MetaNetX MNXR80523.
- ATP + CoA + Pimelate => AMP + Pimeloyl-CoA + Diphosphate in the cytosol. 6-carboxyhexanoate-CoA ligase (EC 6.2.1.14), no gene assigned. MetaNetX MNXR1141.
- 1,2-Diacyl-sn-glycerol (didodecanoyl, n-C12:0) + ATP => ADP + H+ + 1,2-didodecanoyl-sn-glycerol 3-phosphate in the cytosol. diacylglycerol kinase (n-C12:0) (EC 2.7.1.107), encoded by SIAG_RS12670. MetaNetX MNXR94179.
- 1,2-Diacyl-sn-glycerol (ditetradecanoyl, n-C14:0) + ATP => ADP + H+ + 1,2-ditetradecanoyl-sn-glycerol 3-phosphate in the cytosol. diacylglycerol kinase (n-C14:0) (EC 2.7.1.107), encoded by SIAG_RS12670. MetaNetX MNXR94180.
- 1,2-Diacyl-sn-glycerol (ditetradec-7-enoyl, n-C14:1) + ATP => ADP + H+ + 1,2-ditetradec-7-enoyl-sn-glycerol 3-phosphate in the cytosol. diacylglycerol kinase (n-C14:1) (EC 2.7.1.107), encoded by SIAG_RS12670. MetaNetX MNXR94181.
- 1,2-Diacyl-sn-glycerol (dihexadecanoyl, n-C16:0) + ATP => ADP + H+ + 1,2-dihexadecanoyl-sn-glycerol 3-phosphate in the cytosol. diacylglycerol kinase (n-C16:0) (EC 2.7.1.107), encoded by SIAG_RS12670. MetaNetX MNXR82117.
- 1,2-Diacyl-sn-glycerol (dihexadec-9-enoyl, n-C16:1) + ATP => ADP + H+ + 1,2-dihexadec-9-enoyl-sn-glycerol 3-phosphate in the cytosol. diacylglycerol kinase (n-C16:1) (EC 2.7.1.107), encoded by SIAG_RS12670. MetaNetX MNXR94182.
- 1,2-Diacyl-sn-glycerol (dioctadec-11-enoyl, n-C18:1) + ATP => ADP + H+ + 1,2-dioctadec-11-enoyl-sn-glycerol 3-phosphate in the cytosol. diacylglycerol kinase (n-C18:1) (EC 2.7.1.107), encoded by SIAG_RS12670. MetaNetX MNXR94184.
- sn-Glycero-3-phosphocholine + H2O => Choline + Glycerol 3-phosphate + H+ in the cytosol. Glycerophosphodiester Phosphodiesterase (Glycerophosphocholine) (EC 3.1.4.2, 3.1.4.46), encoded by (SIAG_RS13365 or SIAG_RS10080 or SIAG_RS18560) or (SIAG_RS05990 or SIAG_RS09270). Rhea 16064; KEGG R01030; MetaNetX MNXR100410.
- 1,2-Dianteisopentadecanoyl-sn-glycerol + ATP => ADP + H+ + 1,2-dianteisopentadecanoyl-sn-glycerol 3-phosphate (12-methyl-tetradecanoyl, anteiso-C15) in the cytosol. anteisopentadecanoyl-Diacylglycerol kinase (EC 2.7.1.107), encoded by SIAG_RS12670. MetaNetX MNXR28714.
- 1,2-Diisohexadecanoyl-sn-glycerol + ATP => ADP + H+ + 1,2-diisohexadecanoyl-sn-glycerol 3-phosphate (14-methyl-pentadecanoyl, iso-C16) in the cytosol. isohexadecanoyl-Diacylglycerol kinase (EC 2.7.1.107), encoded by SIAG_RS12670. MetaNetX MNXR28715.
- 1,2-Diisopentadecanoyl-sn-glycerol + ATP => ADP + H+ + 1,2-diisopentadecanoyl-sn-glycerol 3-phosphate (13-methyl-tetradecanoyl, iso-C15) in the cytosol. isopentadecanoyl-Diacylglycerol kinase (EC 2.7.1.107), encoded by SIAG_RS12670. MetaNetX MNXR28713.
- 1,2-Diisotetradecanoyl-sn-glycerol + ATP => ADP + H+ + 1,2-diisotetradecanoyl-sn-glycerol 3-phosphate (12-methyl-tridecanoyl, iso-C14) in the cytosol. isotetradecanoyl-Diacylglycerol kinase (EC 2.7.1.107), encoded by SIAG_RS12670. MetaNetX MNXR28712.
- 1-Acyl-sn-glycero-3-phosphoethanolamine (n-C12:0) + H2O => laurate + sn-Glycero-3-phosphoethanolamine + H+ in the cytosol. Lysophospholipase L1 (2-acylglycerophosphoethanolamine, n-C12:0) (EC 3.1.1.5), encoded by SIAG_RS10955 or SIAG_RS13595. MetaNetX MNXR94194.
- sn-Glycero-3-phosphoethanolamine + H2O => Ethanolamine + Glycerol 3-phosphate + H+ in the cytosol. Glycerophosphodiester phosphodiesterase (Glycerophosphoethanolamine) (EC 3.1.4.46), encoded by (SIAG_RS18560 or SIAG_RS10080 or SIAG_RS13365) or (SIAG_RS09270 or SIAG_RS05990). MetaNetX MNXR2803.
- 1-Acyl-sn-glycero-3-phosphoethanolamine (n-C14:0) + H2O => sn-Glycero-3-phosphoethanolamine + H+ + tetradecanoate (n-C14:0) in the cytosol. Lysophospholipase L1 (2-acylglycerophosphoethanolamine, n-C14:0) (EC 3.1.1.5), encoded by SIAG_RS13595 or SIAG_RS10955. MetaNetX MNXR3277.
- 1-Acyl-sn-glycero-3-phosphoethanolamine (n-C14:1) + H2O => sn-Glycero-3-phosphoethanolamine + H+ + tetradecenoate (n-C14:1) in the cytosol. Lysophospholipase L1 (2-acylglycerophosphoethanolamine, n-C14:1) (EC 3.1.1.5), encoded by SIAG_RS10955 or SIAG_RS13595. MetaNetX MNXR94195.
- 1-Acyl-sn-glycero-3-phosphoethanolamine (n-C16:0) + H2O => sn-Glycero-3-phosphoethanolamine + H+ + Hexadecanoate (n-C16:0) in the cytosol. Lysophospholipase L1 (2-acylglycerophosphoethanolamine, n-C16:0) (EC 3.1.1.5), encoded by SIAG_RS13595 or SIAG_RS10955. MetaNetX MNXR3279.
- 1-Acyl-sn-glycero-3-phosphoethanolamine (n-C16:1) + H2O => sn-Glycero-3-phosphoethanolamine + H+ + Hexadecenoate (n-C16:1) in the cytosol. Lysophospholipase L1 (2-acylglycerophosphoethanolamine, n-C16:1) (EC 3.1.1.5), encoded by SIAG_RS10955 or SIAG_RS13595. MetaNetX MNXR94196.
- 1-Acyl-sn-glycero-3-phosphoethanolamine (n-C18:0) + H2O => sn-Glycero-3-phosphoethanolamine + H+ + octadecanoate (n-C18:0) in the cytosol. Lysophospholipase L1 (2-acylglycerophosphoethanolamine, n-C18:0) (EC 3.1.1.5), encoded by SIAG_RS10955 or SIAG_RS13595. MetaNetX MNXR80382.
- 1-Acyl-sn-glycero-3-phosphoethanolamine (n-C18:1) + H2O => sn-Glycero-3-phosphoethanolamine + H+ + octadecenoate (n-C18:1) in the cytosol. Lysophospholipase L1 (2-acylglycerophosphoethanolamine, n-C18:1) (EC 3.1.1.5), encoded by SIAG_RS13595 or SIAG_RS10955. MetaNetX MNXR80383.
- 1-Acyl-sn-glycero-3-phosphoglycerol (n-C12:0) + H2O => laurate + Glycerophosphoglycerol + H+ in the cytosol. Lysophospholipase L1 (2-acylglycerophosphoglycerol, n-C12:0) (EC 3.1.1.5), encoded by SIAG_RS13595 or SIAG_RS10955. MetaNetX MNXR94197.
- Glycerophosphoglycerol + H2O => Glycerol 3-phosphate + Glycerol + H+ in the cytosol. Glycerophosphodiester phosphodiesterase (Glycerophosphoglycerol) (EC 3.1.4.46), encoded by (SIAG_RS13365 or SIAG_RS10080 or SIAG_RS18560) or (SIAG_RS09270 or SIAG_RS05990). MetaNetX MNXR69183.
- 1-Acyl-sn-glycero-3-phosphoglycerol (n-C14:0) + H2O => Glycerophosphoglycerol + H+ + tetradecanoate (n-C14:0) in the cytosol. Lysophospholipase L1 (2-acylglycerophosphoglycerol, n-C14:0) (EC 3.1.1.5), encoded by SIAG_RS10955 or SIAG_RS13595. MetaNetX MNXR94198.
- 1-Acyl-sn-glycero-3-phosphoglycerol (n-C14:1) + H2O => Glycerophosphoglycerol + H+ + tetradecenoate (n-C14:1) in the cytosol. Lysophospholipase L1 (2-acylglycerophosphoglycerol, n-C14:1) (EC 3.1.1.5), encoded by SIAG_RS13595 or SIAG_RS10955. MetaNetX MNXR94199.
- 1-Acyl-sn-glycero-3-phosphoglycerol (n-C16:0) + H2O => Glycerophosphoglycerol + H+ + Hexadecanoate (n-C16:0) in the cytosol. Lysophospholipase L1 (2-acylglycerophosphoglycerol, n-C16:0) (EC 3.1.1.5), encoded by SIAG_RS13595 or SIAG_RS10955. MetaNetX MNXR94200.
- 1-Acyl-sn-glycero-3-phosphoglycerol (n-C16:1) + H2O => Glycerophosphoglycerol + H+ + Hexadecenoate (n-C16:1) in the cytosol. Lysophospholipase L1 (2-acylglycerophosphoglycerol, n-C16:1) (EC 3.1.1.5), encoded by SIAG_RS10955 or SIAG_RS13595. MetaNetX MNXR94201.
- 1-Acyl-sn-glycero-3-phosphoglycerol (n-C18:0) + H2O => Glycerophosphoglycerol + H+ + octadecanoate (n-C18:0) in the cytosol. Lysophospholipase L1 (2-acylglycerophosphoglycerol, n-C18:0) (EC 3.1.1.5), encoded by SIAG_RS13595 or SIAG_RS10955. MetaNetX MNXR94202.
- 1-Acyl-sn-glycero-3-phosphoglycerol (n-C18:1) + H2O => Glycerophosphoglycerol + H+ + octadecenoate (n-C18:1) in the cytosol. Lysophospholipase L1 (2-acylglycerophosphoglycerol, n-C18:1) (EC 3.1.1.5), encoded by SIAG_RS10955 or SIAG_RS13595. MetaNetX MNXR69346.
- 2-dodecanoyl-sn-glycerol 3-phosphate + H2O => laurate + Glycerol 3-phosphate + 2 H+ in the cytosol. Lysophospholipase L2 (2-acylglycerophosphotidate, n-C12:0) (EC 3.1.1.5), encoded by SIAG_RS10955 or SIAG_RS13595. MetaNetX MNXR69347.
- 2-tetradecanoyl-sn-glycerol 3-phosphate + H2O => Glycerol 3-phosphate + 2 H+ + tetradecanoate (n-C14:0) in the cytosol. Lysophospholipase L2 (2-acylglycerophosphotidate, n-C14:0) (EC 3.1.1.5), encoded by SIAG_RS13595 or SIAG_RS10955. MetaNetX MNXR69348.
- 2-tetradec-7-enoyl-sn-glycerol 3-phosphate + H2O => Glycerol 3-phosphate + 2 H+ + tetradecenoate (n-C14:1) in the cytosol. Lysophospholipase L2 (2-acylglycerophosphotidate, n-C14:1) (EC 3.1.1.5), encoded by SIAG_RS10955 or SIAG_RS13595. MetaNetX MNXR69349.
- 2-hexadecanoyl-sn-glycerol 3-phosphate + H2O => Glycerol 3-phosphate + 2 H+ + Hexadecanoate (n-C16:0) in the cytosol. Lysophospholipase L2 (2-acylglycerophosphotidate, n-C16:0) (EC 3.1.1.5), encoded by SIAG_RS13595 or SIAG_RS10955. MetaNetX MNXR83224.
- 2-hexadec-9-enoyl-sn-glycerol 3-phosphate + H2O => Glycerol 3-phosphate + 2 H+ + Hexadecenoate (n-C16:1) in the cytosol. Lysophospholipase L2 (2-acylglycerophosphotidate, n-C16:1) (EC 3.1.1.5), encoded by SIAG_RS10955 or SIAG_RS13595. MetaNetX MNXR80385.
- 2-octadecanoyl-sn-glycerol 3-phosphate + H2O => Glycerol 3-phosphate + 2 H+ + octadecanoate (n-C18:0) in the cytosol. Lysophospholipase L2 (2-acylglycerophosphotidate, n-C18:0) (EC 3.1.1.5), encoded by SIAG_RS10955 or SIAG_RS13595. MetaNetX MNXR83225.
- 2-octadec-11-enoyl-sn-glycerol 3-phosphate + H2O => Glycerol 3-phosphate + 2 H+ + octadecenoate (n-C18:1) in the cytosol. Lysophospholipase L2 (2-acylglycerophosphotidate, n-C18:1) (EC 3.1.1.5), encoded by SIAG_RS10955 or SIAG_RS13595. MetaNetX MNXR69352.
- 2-Acyl-sn-glycero-3-phosphoethanolamine (n-C12:0) + H2O => laurate + sn-Glycero-3-phosphoethanolamine + H+ in the cytosol. Lysophospholipase L2 (2-acylglycerophosphoethanolamine, n-C12:0) (EC 3.1.1.5), encoded by SIAG_RS10955 or SIAG_RS13595. MetaNetX MNXR94217.
- 2-Acyl-sn-glycero-3-phosphoethanolamine (n-C14:0) + H2O => sn-Glycero-3-phosphoethanolamine + H+ + tetradecanoate (n-C14:0) in the cytosol. Lysophospholipase L2 (2-acylglycerophosphoethanolamine, n-C14:0) (EC 3.1.1.5), encoded by SIAG_RS10955 or SIAG_RS13595. MetaNetX MNXR3312.
- 2-Acyl-sn-glycero-3-phosphoethanolamine (n-C14:1) + H2O => sn-Glycero-3-phosphoethanolamine + H+ + tetradecenoate (n-C14:1) in the cytosol. Lysophospholipase L2 (2-acylglycerophosphoethanolamine, n-C14:1) (EC 3.1.1.5), encoded by SIAG_RS10955 or SIAG_RS13595. MetaNetX MNXR94218.
- 2-Acyl-sn-glycero-3-phosphoethanolamine (n-C16:0) + H2O => sn-Glycero-3-phosphoethanolamine + H+ + Hexadecanoate (n-C16:0) in the cytosol. Lysophospholipase L2 (2-acylglycerophosphoethanolamine, n-C16:0) (EC 3.1.1.5), encoded by SIAG_RS10955 or SIAG_RS13595. MetaNetX MNXR69370.
- 2-Acyl-sn-glycero-3-phosphoethanolamine (n-C16:1) + H2O => sn-Glycero-3-phosphoethanolamine + H+ + Hexadecenoate (n-C16:1) in the cytosol. Lysophospholipase L2 (2-acylglycerophosphoethanolamine, n-C16:1) (EC 3.1.1.5), encoded by SIAG_RS10955 or SIAG_RS13595. MetaNetX MNXR94219.
- 2-Acyl-sn-glycero-3-phosphoethanolamine (n-C18:0) + H2O => sn-Glycero-3-phosphoethanolamine + H+ + octadecanoate (n-C18:0) in the cytosol. Lysophospholipase L2 (2-acylglycerophosphoethanolamine, n-C18:0) (EC 3.1.1.5), encoded by SIAG_RS13595 or SIAG_RS10955. MetaNetX MNXR69371.
- 2-Acyl-sn-glycero-3-phosphoethanolamine (n-C18:1) + H2O => sn-Glycero-3-phosphoethanolamine + H+ + octadecenoate (n-C18:1) in the cytosol. Lysophospholipase L2 (2-acylglycerophosphoethanolamine, n-C18:1) (EC 3.1.1.5), encoded by SIAG_RS13595 or SIAG_RS10955. MetaNetX MNXR94220.
- 2-Acyl-sn-glycero-3-phosphoglycerol (n-C12:0) + H2O => laurate + Glycerophosphoglycerol + H+ in the cytosol. Lysophospholipase L2 (2-acylglycerophosphoglycerol, n-C12:0) (EC 3.1.1.5), encoded by SIAG_RS13595 or SIAG_RS10955. MetaNetX MNXR94221.
- 2-Acyl-sn-glycero-3-phosphoglycerol (n-C14:0) + H2O => Glycerophosphoglycerol + H+ + tetradecanoate (n-C14:0) in the cytosol. Lysophospholipase L2 (2-acylglycerophosphoglycerol, n-C14:0) (EC 3.1.1.5), encoded by SIAG_RS10955 or SIAG_RS13595. MetaNetX MNXR94222.
- 2-Acyl-sn-glycero-3-phosphoglycerol (n-C14:1) + H2O => Glycerophosphoglycerol + H+ + tetradecenoate (n-C14:1) in the cytosol. Lysophospholipase L2 (2-acylglycerophosphoglycerol, n-C14:1) (EC 3.1.1.5), encoded by SIAG_RS10955 or SIAG_RS13595. MetaNetX MNXR94223.
- 2-Acyl-sn-glycero-3-phosphoglycerol (n-C16:0) + H2O => Glycerophosphoglycerol + H+ + Hexadecanoate (n-C16:0) in the cytosol. Lysophospholipase L2 (2-acylglycerophosphoglycerol, n-C16:0) (EC 3.1.1.5), encoded by SIAG_RS13595 or SIAG_RS10955. MetaNetX MNXR94224.
- 2-Acyl-sn-glycero-3-phosphoglycerol (n-C16:1) + H2O => Glycerophosphoglycerol + H+ + Hexadecenoate (n-C16:1) in the cytosol. Lysophospholipase L2 (2-acylglycerophosphoglycerol, n-C16:1) (EC 3.1.1.5), encoded by SIAG_RS10955 or SIAG_RS13595. MetaNetX MNXR94225.
- 2-Acyl-sn-glycero-3-phosphoglycerol (n-C18:0) + H2O => Glycerophosphoglycerol + H+ + octadecanoate (n-C18:0) in the cytosol. Lysophospholipase L2 (2-acylglycerophosphoglycerol, n-C18:0) (EC 3.1.1.5), encoded by SIAG_RS13595 or SIAG_RS10955. MetaNetX MNXR94226.
- 2-Acyl-sn-glycero-3-phosphoglycerol (n-C18:1) + H2O => Glycerophosphoglycerol + H+ + octadecenoate (n-C18:1) in the cytosol. Lysophospholipase L2 (2-acylglycerophosphoglycerol, n-C18:1) (EC 3.1.1.5), encoded by SIAG_RS13595 or SIAG_RS10955. MetaNetX MNXR94227.